One subsystem of Phycisphaera-mikurensis (paromita98/RECONSTRUCTION-OF-GENOME-SCALE-METABOLIC-MODEL), a genome-scale metabolic model of Phycisphaera mikurensis: 19 reactions and 5 genes.

1. ATP:pyruvate,phosphate phosphotransferase, EC 2.7.9.1
   Pyruvate + ATP + Phosphate -> 2 H+ + AMP + PPi + Phosphoenolpyruvate  (cytosol)
   Genes: NC_017080_1_1124784_1127390

2. phosphate:oxaloacetate carboxy-lyase (adding phosphate;phosphoenolpyruvate-forming), EC 4.1.1.31
   CO2 + H2O + Phosphoenolpyruvate -> H+ + Phosphate + Oxaloacetate  (cytosol)
   Genes: NC_017080_1_703630_700982

3. acetyl-CoA:oxaloacetate C-acetyltransferase (thioester-hydrolysing), EC 2.3.3.3, 2.3.3.16, 2.3.3.1, 4.1.3.7
   H2O + Acetyl-CoA + Oxaloacetate -> H+ + CoA + Citrate  (cytosol)

4. citrate hydroxymutase, EC 4.2.1.3, 4.2.1.4
   Citrate <-> Isocitrate  (cytosol)
   Genes: NC_017080_1_2203517_2200626

5. Isocitrate:NADP+ oxidoreductase (decarboxylating), EC 1.1.1.42
   NADP + Isocitrate -> CO2 + 2-Oxoglutarate + NADPH  (cytosol)
   Genes: NC_017080_1_1623016_1620803

6. L-Glutamate:ferredoxin oxidoreductase (transaminating), EC 1.4.7.1
   2 H+ + 2-Oxoglutarate + L-Glutamine + 2 Reducedferredoxin -> 2 L-Glutamate + 2 Oxidizedferredoxin  (cytosol)
   Genes: NC_017080_1_3135522_3130579

7. Isocitrate:NAD+ oxidoreductase (decarboxylating), EC 1.1.1.87, 1.1.1.286
   NAD + Isocitrate -> CO2 + NADH + 2-Oxoglutarate  (cytosol)

8. Isocitrate:NADP+ oxidoreductase (decarboxylating), EC 1.1.1.42
   NADP + Isocitrate <-> H+ + NADPH + Oxalosuccinate  (cytosol)
   Genes: NC_017080_1_1623016_1620803

9. oxalosuccinate carboxy-lyase (2-oxoglutarate-forming), EC 1.1.1.42
   H+ + Oxalosuccinate -> CO2 + 2-Oxoglutarate  (cytosol)
   Genes: NC_017080_1_1623016_1620803

10. Isocitrate:NADP+ oxidoreductase, EC 1.1.1.42
   NADP + D-threo-Isocitric acid <-> H+ + NADPH + Oxalosuccinate  (cytosol)
   Genes: NC_017080_1_1623016_1620803

11. Isocitrate:NADP+ oxidoreductase, EC 1.1.1.42
   NADP + D-erythro-Isocitric acid <-> H+ + NADPH + Oxalosuccinate  (cytosol)
   Genes: NC_017080_1_1623016_1620803

12. isocitrate hydro-lyase (cis-aconitate-forming), EC 4.2.1.3, 4.2.1.4
   Isocitrate <-> H2O + cis-Aconitate  (cytosol)
   Genes: NC_017080_1_2203517_2200626

13. citrate hydro-lyase (cis-aconitate-forming), EC 4.2.1.3, 4.2.1.4
   Citrate <-> H2O + cis-Aconitate  (cytosol)
   Genes: NC_017080_1_2203517_2200626

14. isocitrate hydro-lyase (cis-aconitate-forming), EC 4.2.1.3, 4.2.1.4
   D-threo-Isocitric acid <-> H2O + cis-Aconitate  (cytosol)
   Genes: NC_017080_1_2203517_2200626

15. isocitrate hydro-lyase (cis-aconitate-forming), EC 4.2.1.3, 4.2.1.4
   D-erythro-Isocitric acid <-> H2O + cis-Aconitate  (cytosol)
   Genes: NC_017080_1_2203517_2200626

16. citrate hydroxymutase, EC 4.2.1.3, 4.2.1.4
   Citrate <-> D-threo-Isocitric acid  (cytosol)
   Genes: NC_017080_1_2203517_2200626

17. Isocitrate:NADP+ oxidoreductase (decarboxylating), EC 1.1.1.42
   NADP + D-threo-Isocitric acid -> CO2 + 2-Oxoglutarate + NADPH  (cytosol)
   Genes: NC_017080_1_1623016_1620803

18. citrate hydroxymutase, EC 4.2.1.3, 4.2.1.4
   Citrate <-> D-erythro-Isocitric acid  (cytosol)
   Genes: NC_017080_1_2203517_2200626

19. Isocitrate:NADP+ oxidoreductase (decarboxylating), EC 1.1.1.42
   NADP + D-erythro-Isocitric acid -> CO2 + 2-Oxoglutarate + NADPH  (cytosol)
   Genes: NC_017080_1_1623016_1620803

Genes: NC_017080_1_1124784_1127390, NC_017080_1_1623016_1620803, NC_017080_1_703630_700982, NC_017080_1_2203517_2200626, NC_017080_1_3135522_3130579

Subsystem: L-glutamine biosynthesis III